Path2Models BMID000000142807: genome-scale metabolic model of Lactobacillus brevis KB290
Generated automatically from KEGG and MetaCyc with the SuBliMinaL Toolbox for the Path2Models project (PMID 24180668). The file also holds 684 placeholder transport steps without genes, one for each metabolite, which are not listed.

The model has 583 reactions, 1311 metabolites and 356 genes. Metabolites by compartment: intracellular 640, extracellular 638, biomass 33.
The model assigns no subsystems; reactions are grouped by the KEGG pathway of their KEGG reaction, so a group may be only a fragment of its pathway. Arrows are two-way because the pipeline did not curate directions.

Subsystems (reactions, genes):
- Purine metabolism: 63, 48
- Pyrimidine metabolism: 57, 41
- Fatty acid biosynthesis: 42, 12
- Glycolysis / Gluconeogenesis: 31, 29
- Amino sugar and nucleotide sugar metabolism: 28, 28
- Aminoacyl-tRNA biosynthesis: 24, 27
- Pyruvate metabolism: 23, 24
- Pentose phosphate pathway: 21, 23
- Alanine, aspartate and glutamate metabolism: 20, 18
- Starch and sucrose metabolism: 18, 16
- Galactose metabolism: 18, 12
- One carbon pool by folate: 18, 7
- Arginine and proline metabolism: 17, 11
- Pentose and glucuronate interconversions: 16, 18
- Methane metabolism: 14, 21
- Butanoate metabolism: 14, 15
- Terpenoid backbone biosynthesis: 14, 11
- Pantothenate and CoA biosynthesis: 13, 10
- Peptidoglycan biosynthesis: 13, 11
- Glycerophospholipid metabolism: 13, 11
- Carbon fixation pathways in prokaryotes: 12, 18
- Glycerolipid metabolism: 11, 10
- Citrate cycle (TCA cycle): 10, 6
- Carbon fixation in photosynthetic organisms: 10, 8
- Ubiquinone and other terpenoid-quinone biosynthesis: 10, 7
- Thiamine metabolism: 10, 9
- Biotin metabolism: 10, 7
- Folate biosynthesis: 9, 2
- Riboflavin metabolism: 9, 5
- Nicotinate and nicotinamide metabolism: 9, 6
- Reactions with no subsystem: 8, 10
- Glyoxylate and dicarboxylate metabolism: 8, 9
- Propanoate metabolism: 8, 16
- Cyanoamino acid metabolism: 8, 6
- Cysteine and methionine metabolism: 8, 5
- Glycine, serine and threonine metabolism: 7, 11
- Glutathione metabolism: 7, 9
- Streptomycin biosynthesis: 7, 8
- Fructose and mannose metabolism: 6, 7
- Valine, leucine and isoleucine degradation: 6, 6
- Nitrogen metabolism: 6, 5
- Xylene degradation: 6, 4
- Vitamin B6 metabolism: 6, 1
- Biosynthesis of unsaturated fatty acids: 5, 6
- Benzoate degradation: 5, 5
- Taurine and hypotaurine metabolism: 5, 7
- Inositol phosphate metabolism: 4, 2
- Fatty acid degradation: 4, 5
- Tryptophan metabolism: 4, 4
- Tyrosine metabolism: 4, 5
- Phenylalanine metabolism: 4, 4
- Selenocompound metabolism: 4, 5
- D-Glutamine and D-glutamate metabolism: 4, 4
- Polyketide sugar unit biosynthesis: 4, 4
- Ascorbate and aldarate metabolism: 3, 4
- Lysine biosynthesis: 3, 7
- D-Alanine metabolism: 3, 4
- Sphingolipid metabolism: 3, 3
- Chloroalkane and chloroalkene degradation: 3, 4
- Synthesis and degradation of ketone bodies: 2, 2
- Lysine degradation: 2, 2
- Valine, leucine and isoleucine biosynthesis: 2, 1
- C5-Branched dibasic acid metabolism: 2, 2
- Styrene degradation: 2, 1
- Caprolactam degradation: 2, 2
- Dioxin degradation: 2, 2
- Arachidonic acid metabolism: 2, 1
- Naphthalene degradation: 2, 3
- Aminobenzoate degradation: 2, 2
- Lipoic acid metabolism: 2, 3
- Primary bile acid biosynthesis: 2, 4
- Retinol metabolism: 2, 2
- Fatty acid elongation: 1, 1
- Butirosin and neomycin biosynthesis: 1, 2
- Biosynthesis of vancomycin group antibiotics: 1, 1
- Tetracycline biosynthesis: 1, 4
- Aflatoxin biosynthesis: 1, 4
- Chlorocyclohexane and chlorobenzene degradation: 1, 1
- Porphyrin and chlorophyll metabolism: 1, 2
- Histidine metabolism: 1, 1
- Zeatin biosynthesis: 1, 1
- beta-Alanine metabolism: 1, 2
- Glycosaminoglycan degradation: 1, 1
- Phosphonate and phosphinate metabolism: 1, 1
- Phenylpropanoid biosynthesis: 1, 2
- Biosynthesis of ansamycins: 1, 1
- Toluene degradation: 1, 1

Biomass reaction BIOMASS_REACTION: glycine + L-tyrosine zwitterion + L-aspartate(1-) + L-lysinium(1+) + L-threonine zwitterion + L-isoleucine zwitterion + L-leucine zwitterion + L-valine zwitterion + L-argininium(1+) + L-asparagine zwitterion + glutamate(1-) + L-glutamine zwitterion + L-proline + L-histidine zwitterion + L-alanine zwitterion + L-serine + L-cysteine zwitterion + L-methionine zwitterion + L-phenylalanine + L-tryptophan zwitterion + AMP + GMP(3-) + CMP + UMP(2-) + dAMP + dGMP(2-) + dCMP(2-) + dTMP + glycogen + ATP => ADP + phosphate + biomass